Cardiolipin Biosynthesis CL(18:1(9Z)/20:4(5Z,8Z,11Z,14Z)/18:0/20:4(5Z,8Z,11Z,14Z)) (SMP0293027)

Organism: Mus musculus
Category: Metabolite Pathway / Metabolic

Description:
Cardiolipin (CL) is an important component of the inner mitochondrial membrane where it constitutes about 20% of the total lipid composition. It is essential for the optimal function of numerous enzymes that are involved in mitochondrial energy metabolism (Wikipedia). Cardiolipin biosynthesis occurs mainly in the mitochondria, but there also exists an alternative synthesis route for CDP-diacylglycerol that takes place in the endoplasmic reticulum. This second route may supplement this pathway. All membrane-localized enzymes are coloured dark green in the image. First, dihydroxyacetone phosphate (or glycerone phosphate) from glycolysis is used by the cytosolic enzyme glycerol-3-phosphate dehydrogenase [NAD(+)] to synthesize sn-glycerol 3-phosphate. Second, the mitochondrial outer membrane enzyme glycerol-3-phosphate acyltransferase esterifies an acyl-group to the sn-1 position of sn-glycerol 3-phosphate to form 1-acyl-sn-glycerol 3-phosphate (lysophosphatidic acid or LPA). Third, the enzyme 1-acyl-sn-glycerol-3-phosphate acyltransferase converts LPA into phosphatidic acid (PA or 1,2-diacyl-sn-glycerol 3-phosphate) by esterifying an acyl-group to the sn-2 position of the glycerol backbone. PA is then transferred to the inner mitochondrial membrane to continue cardiolipin synthesis. Fourth, magnesium-dependent phosphatidate cytidylyltransferase catalyzes the conversion of PA into CDP-diacylglycerol. Fifth, CDP-diacylglycerol--glycerol-3-phosphate 3-phosphatidyltransferase synthesizes phosphatidylglycerophosphate (PGP). Sixth, phosphatidylglycerophosphatase and protein-tyrosine phosphatase dephosphorylates PGP to form phosphatidylglycerol (PG). Last, cardiolipin synthase catalyzes the synthesis of cardiolipin by transferring a phosphatidyl group from a second CDP-diacylglycerol to PG. It requires a divalent metal cation cofactor.

Reactions among these elements:
1. Dihydroxyacetone phosphate + NADH => Glycerol 3-phosphate + NAD; enzyme: Glycerol-3-phosphate dehydrogenase [NAD(+)], cytoplasmic (Gpd1)
2. Oleoyl-CoA + Glycerol 3-phosphate => Coenzyme A + LysoPA(18:1(9Z)/0:0); enzyme: Glycerol-3-phosphate acyltransferase (Gpam), glycerol-3-phosphate acyltransferase
3. LysoPA(18:1(9Z)/0:0) + Arachidonyl-CoA => PA(18:1(9Z)/20:4(5Z,8Z,11Z,14Z)) + Coenzyme A; enzyme: 1-Acyl-sn-glycerol-3-phosphate acyltransferase epsilon (Agpat5)
4. Cytidine triphosphate + PA(18:1(9Z)/20:4(5Z,8Z,11Z,14Z)) => Pyrophosphate + CDP-DG(18:1(9Z)/20:4(5Z,8Z,11Z,14Z)); enzyme: Phosphatidate cytidylyltransferase 2 (Cds2)
5. CDP-DG(18:1(9Z)/20:4(5Z,8Z,11Z,14Z)) + Glycerol 3-phosphate => PGP(18:1(9Z)/20:4(5Z,8Z,11Z,14Z)) + Cytidine monophosphate; enzyme: CDP-diacylglycerol--glycerol-3-phosphate 3-phosphatidyltransferase, mitochondrial (Pgs1)

Proteins:
Glycerol-3-phosphate dehydrogenase [NAD(+)], cytoplasmic (Gpd1, P13707); Glycerol-3-phosphate dehydrogenase [NAD(+)], cytoplasmic (Gpd1, Q5DTS5); 1-Acyl-sn-glycerol-3-phosphate acyltransferase epsilon (Agpat5, Q9D1E8); 1-acyl-sn-glycerol-3-phosphate acyltransferase epsilon (Agpat5, Q8CGN6); Phosphatidate cytidylyltransferase 2 (Cds2, Q99L43); Phosphatidate cytidylyltransferase 2 (Cds2, Q6NSU1); CDP-diacylglycerol--glycerol-3-phosphate 3-phosphatidyltransferase, mitochondrial (Pgs1, Q8BHF7); CDP-diacylglycerol--glycerol-3-phosphate 3-phosphatidyltransferase, mitochondrial (Pgs1, Q8R4R7); Phosphatidylglycerophosphatase and protein-tyrosine phosphatase 1 (Ptpmt1, Q66GT5); Phosphatidylglycerophosphatase and protein-tyrosine phosphatase 1 (Ptpmt1, Q9D622); Glycerol-3-phosphate acyltransferase; Cardiolipin synthase

Genes in the diagram:
Gpam, Crls1

Metabolites:
Arachidonyl-CoA; CDP-DG(18:0/20:4(5Z,8Z,11Z,14Z)); CDP-DG(18:1(9Z)/20:4(5Z,8Z,11Z,14Z)); Coenzyme A; Cytidine monophosphate; Cytidine triphosphate; Dihydroxyacetone phosphate; Glycerol 3-phosphate; Hydrogen Ion; LysoPA(18:1(9Z)/0:0); NAD; NADH; Oleoyl-CoA; PA(18:1(9Z)/20:4(5Z,8Z,11Z,14Z)); PG(16:0/16:0); PGP(18:1(9Z)/20:4(5Z,8Z,11Z,14Z)); Phosphate; Pyrophosphate; Water

References:
PMID 3027100, PMID 3755721, PMID 3015943, PMID 1721057, PMID 16682971, PMID 16141072